Squalene and cholesterol synthesis in Streptococcus mutans TCI 191
Subsystem of AGORA2 Streptococcus mutans TCI 191, a genome-scale metabolic model of Streptococcus mutans TCI 191, version 2.01. It holds 7 reactions and 14 genes.

- Farnesyl diphosphate <-> alpha-Farnesene + Diphosphate in the cytosol. (2E,6E)-farnesyl-diphosphate diphosphate-lyase(alpha-farnesene-forming), encoded by K9I_RS0103340 or WP_019313173.1.
- 2 proton + Hydroxymethylglutaryl-CoA + 2 Nicotinamide adenine dinucleotide - reduced -> Coenzyme A + (R)-mevalonate + 2 Nicotinamide adenine dinucleotide in the cytosol. Hydroxymethylglutaryl CoA reductase (ir) (EC 1.1.1.88), encoded by K9I_RS0104055. MetaNetX MNXR14942.
- ATP + (R)-mevalonate -> (R)-5-phosphonatomevalonate(3-) + ADP + proton in the cytosol. Mevalonate Kinase (ATP) Cytosol, encoded by (K9I_RS0100780 or WP_002284868.1) or (WP_002268412.1 or K9I_RS0107960). MetaNetX MNXR3507.
- (R)-5-phosphonatomevalonate(3-) + ATP -> (R)-5-Diphosphomevalonate + ADP in the cytosol. Phosphomevalonate Kinase, Cytosol, encoded by K9I_RS0104035 or WP_002263657.1. MetaNetX MNXR69766.
- (R)-5-Diphosphomevalonate + ATP -> ADP + Carbon dioxide + Isopentenyl diphosphate + hydrogenphosphate in the cytosol. Diphosphomevalonate Decarboxylase, Cytosol, encoded by K9I_RS0104030 or WP_018110226.1. MetaNetX MNXR68753.
- Isopentenyl diphosphate <-> Dimethylallyl diphosphate in the cytosol. Isopentenyl-Diphosphate D-Isomerase (EC 5.3.3.2), encoded by K9I_RS0104040. Rhea 23287; KEGG R01123; MetaNetX MNXR100796.
- Coenzyme A + proton + Hydroxymethylglutaryl-CoA <-> Acetoacetyl-CoA + Acetyl-CoA + Water in the cytosol. Hydroxymethylglutaryl CoA synthase (EC 2.3.3.10), encoded by K9I_RS0104060 or WP_019313207.1. MetaNetX MNXR100660.

Genes: K9I_RS0104030, WP_018110226.1, K9I_RS0103340, WP_019313173.1, K9I_RS0104055, K9I_RS0104060, WP_019313207.1, K9I_RS0104040, K9I_RS0100780, WP_002284868.1, WP_002268412.1, K9I_RS0107960, K9I_RS0104035, WP_002263657.1